Gut microbiome atlas model msp_0230: Nicotinate and nicotinamide metabolism
Organism: Alistipes inops == Tidjanibacter massiliensis (metagenomic species pangenome msp_0230)
13 reactions.
The model file names no subsystems; reactions are grouped by the subsystem or pathway that their identifiers have in BiGG, VMH, KEGG or MetaCyc, so a group may be only a fragment of its pathway.

- ATP + NAD => NADP + ADP in the cytosol. ATP:NAD+ 2'-phosphotransferase (EC 2.7.1.23), no gene assigned.
- ATP + Nicotinamide ribonucleotide <=> NAD + PPi in the cytosol. ATP:nicotinamide-nucleotide adenylyltransferase (EC 2.7.7.1, 2.7.7.18), no gene assigned.
- O2 + L-Aspartate => H2O2 + H+ + Iminoaspartate in the cytosol. L-aspartate oxidase (EC 1.4.3.16), no gene assigned.
- Glycerone-phosphate + Iminoaspartate => 2 H2O + Phosphate + H+ + Quinolinate in the cytosol. quinolinate synthase (EC 2.5.1.72), no gene assigned.
- CO2 + PPi + Nicotinate ribonucleotide <=> 2 H+ + PRPP + Quinolinate in the cytosol. Nicotinate-nucleotide:pyrophosphate phosphoribosyltransferase (EC 2.4.2.19), no gene assigned.
- H2O + Nicotinamide ribonucleotide => NH3 + Nicotinate ribonucleotide in the cytosol. Nicotinamide-D-ribonucleotide amidohydrolase (EC 3.5.1.42), no gene assigned.
- ATP + Nicotinate ribonucleotide <=> PPi + Deamido-NAD in the cytosol. ATP:nicotinamide-nucleotide adenylyltransferase (EC 2.7.7.1, 2.7.7.18), no gene assigned.
- ATP + NH3 + Deamido-NAD => NAD + PPi + AMP in the cytosol. Deamino-NAD+:ammonia ligase (AMP-forming) (EC 6.3.1.5), no gene assigned.
- H2O + ATP + L-Glutamine + Deamido-NAD => NAD + PPi + AMP + L-Glutamate in the cytosol. Deamido-NAD+:L-glutamine amido-ligase (AMP-forming) (EC 6.3.5.1), no gene assigned.
- H2O + Nicotinate ribonucleotide => Phosphate + H+ + Nicotinate D-ribonucleoside in the cytosol. Nicotinate D-ribonucleotide phosphohydrolase (EC 3.1.3.5), no gene assigned.
- Phosphate + Nicotinate D-ribonucleoside <=> Niacin + Ribose 1-phosphate in the cytosol. Nicotinate D-ribonucleoside:orthophosphate ribosyltransferase (EC 2.4.2.1), no gene assigned.
- Phosphate + N-Ribosylnicotinamide <=> Nicotinamide + Ribose 1-phosphate in the cytosol. N-Ribosylnicotinamide:orthophosphate ribosyltransferase (EC 2.4.2.1), no gene assigned.
- H2O + Nicotinamide ribonucleotide => Phosphate + H+ + N-Ribosylnicotinamide in the cytosol. Nicotinamide ribonucleotide phosphohydrolase (EC 3.1.3.5), no gene assigned.